Transport, periplasmatic in Escherichia coli EC1735 (part 5 of 6)
Subsystem of AGORA2 Escherichia coli EC1735, a genome-scale metabolic model of Escherichia coli EC1735, version 2.01. It holds 1137 reactions.

- ATP [cytosol] + H2O [cytosol] + 3-(n-Morpholino)Propanesulfonic Acid [periplasm] → ADP [cytosol] + H+ [cytosol] + 3-(n-Morpholino)Propanesulfonic Acid [cytosol] + phosphate [cytosol]. MOPS transport via ABC system, periplasmatic, no gene assigned.
- Menaquinone 7 [cytosol] → Menaquinone 7 [periplasm]. Menaquinone 7 secretion, periplasmatic, no gene assigned.
- Menaquinone 7 [extracellular space] ⇌ Menaquinone 7 [periplasm]. Menaquinone 7 diffusion extracellular to periplasm, no gene assigned.
- Morphine 3-Glucuronide [extracellular space] ⇌ Morphine 3-Glucuronide [periplasm]. Morphine 3-Glucuronide diffusion extracellular to periplasm, no gene assigned.
- H+ [periplasm] + Morphine 3-Glucuronide [periplasm] → H+ [cytosol] + Morphine 3-Glucuronide [cytosol]. Glucuronate transport in via proton symport Morphine 3-Glucuronide, periplasmatic, no gene assigned.
- Morphine 6-Glucuronide [extracellular space] ⇌ Morphine 6-Glucuronide [periplasm]. Morphine 6-Glucuronide diffusion extracellular to periplasm, no gene assigned.
- H+ [periplasm] + Morphine 6-Glucuronide [periplasm] → H+ [cytosol] + Morphine 6-Glucuronide [cytosol]. Glucuronate transport in via proton symport Morphine 6-Glucuronide, periplasmatic, no gene assigned.
- Morphine [cytosol] → Morphine [periplasm]. beta-glucuronidase reaction product export Morphine, periplasmatic, no gene assigned.
- Morphine [extracellular space] ⇌ Morphine [periplasm]. Morphine diffusion extracellular to periplasm, no gene assigned.
- methanesulfonate [extracellular space] ⇌ methanesulfonate [periplasm]. methanesulfonate diffusion extracellular to periplasm, no gene assigned.
- ATP [cytosol] + H2O [cytosol] + methanesulfonate [periplasm] → ADP [cytosol] + H+ [cytosol] + methanesulfonate [cytosol] + phosphate [cytosol]. methanesulfonate transport via ABC system (periplasm), periplasmatic, no gene assigned.
- 5-Methyltetrahydrofolate [cytosol] → 5-Methyltetrahydrofolate [periplasm]. Transport of Thf, Extracellular , periplasmatic, no gene assigned.
- Metronidazole Beta-D-Glucuronide [extracellular space] ⇌ Metronidazole Beta-D-Glucuronide [periplasm]. Metronidazole Beta-D-Glucuronide diffusion extracellular to periplasm, no gene assigned.
- H+ [periplasm] + Metronidazole Beta-D-Glucuronide [periplasm] → H+ [cytosol] + Metronidazole Beta-D-Glucuronide [cytosol]. Glucuronate transport in via proton symport Metronidazole Beta-D-Glucuronide, periplasmatic, no gene assigned.
- Metronidazole [cytosol] → Metronidazole [periplasm]. beta-glucuronidase reaction product export Metronidazole, periplasmatic, no gene assigned.
- Metronidazole [extracellular space] ⇌ Metronidazole [periplasm]. Metronidazole diffusion extracellular to periplasm, no gene assigned.
- Sodium [extracellular space] ⇌ Sodium [periplasm]. Sodium diffusion extracellular to periplasm, no gene assigned.
- H+ [cytosol] + Nicotinate [cytosol] ⇌ H+ [periplasm] + Nicotinate [periplasm]. Nicotinic acid transport by proton symport reversible, periplasmatic, no gene assigned.
- Nicotinate [extracellular space] ⇌ Nicotinate [periplasm]. Nicotinate diffusion extracellular to periplasm, no gene assigned.
- H+ [periplasm] + Sodium [cytosol] ⇌ H+ [cytosol] + Sodium [periplasm]. Sodium Proton Antiporter (H:Na Is 1:1), periplasmatic, no gene assigned.
- H+ [cytosol] + Nicotinamide [cytosol] ⇌ H+ [periplasm] + Nicotinamide [periplasm]. Nicotinamide transport by proton symport reversible, periplasmatic, no gene assigned.
- Nicotinamide [extracellular space] ⇌ Nicotinamide [periplasm]. Nicotinamide diffusion extracellular to periplasm, no gene assigned.
- Nitrosochloramphenicol [extracellular space] ⇌ Nitrosochloramphenicol [periplasm]. Nitrosochloramphenicol diffusion extracellular to periplasm, no gene assigned.
- Ammonium [periplasm] ⇌ Ammonium [cytosol]. Transport of Ammonium ion, periplasmatic, no gene assigned.
- Ammonium [extracellular space] ⇌ Ammonium [periplasm]. Ammonium diffusion extracellular to periplasm, no gene assigned.
- NMN [extracellular space] ⇌ NMN [periplasm]. NMN diffusion extracellular to periplasm, no gene assigned.
- NMN [periplasm] → NMN [cytosol]. NMN permease, periplasmatic, no gene assigned.
- Nitrite [extracellular space] ⇌ Nitrite [periplasm]. Nitrite diffusion extracellular to periplasm, no gene assigned.
- H+ [periplasm] + Nitrite [periplasm] → H+ [cytosol] + Nitrite [cytosol]. nitrite transport in via proton symport, irreversible, periplasmatic, no gene assigned.
- Nitrite [cytosol] + Nitrate [periplasm] → Nitrite [periplasm] + Nitrate [cytosol]. nitrate transport in via nitrite antiport, periplasmatic, no gene assigned.
- Nitrate [extracellular space] ⇌ Nitrate [periplasm]. Nitrate diffusion extracellular to periplasm, no gene assigned.
- ATP [cytosol] + H2O [cytosol] + Nitrate [periplasm] → ADP [cytosol] + H+ [cytosol] + Nitrate [cytosol] + phosphate [cytosol]. nitrate transport via ABC system, periplasmatic (EC 3.6.3.26), no gene assigned.
- H+ [periplasm] + Nitrate [periplasm] → H+ [cytosol] + Nitrate [cytosol]. nitrate transport in via proton symport, periplasmatic, no gene assigned.
- Nisoldipine (M5) Glucuronide [extracellular space] ⇌ Nisoldipine (M5) Glucuronide [periplasm]. Nisoldipine (M5) Glucuronide diffusion extracellular to periplasm, no gene assigned.
- H+ [periplasm] + Nisoldipine (M5) Glucuronide [periplasm] → H+ [cytosol] + Nisoldipine (M5) Glucuronide [cytosol]. Glucuronate transport in via proton symport Nisoldipine (M5) Glucuronide, periplasmatic, no gene assigned.
- Nisoldipine (M5) [cytosol] → Nisoldipine (M5) [periplasm]. beta-glucuronidase reaction product export Nisoldipine (M5), periplasmatic, no gene assigned.
- Nisoldipine (M5) [extracellular space] ⇌ Nisoldipine (M5) [periplasm]. Nisoldipine (M5) diffusion extracellular to periplasm, no gene assigned.
- Norverapamil Glucuronide [extracellular space] ⇌ Norverapamil Glucuronide [periplasm]. Norverapamil Glucuronide diffusion extracellular to periplasm, no gene assigned.
- H+ [periplasm] + Norverapamil Glucuronide [periplasm] → H+ [cytosol] + Norverapamil Glucuronide [cytosol]. Glucuronate transport in via proton symport Norverapamil Glucuronide, periplasmatic, no gene assigned.
- Norverapamil [extracellular space] ⇌ Norverapamil [periplasm]. Norverapamil diffusion extracellular to periplasm, no gene assigned.
- Nitrazepam, Benzalin, Neozepam [extracellular space] ⇌ Nitrazepam, Benzalin, Neozepam [periplasm]. Nitrazepam, Benzalin, Neozepam diffusion extracellular to periplasm, no gene assigned.
- N-Hydroxylated Phenacetin Glucuronide [extracellular space] ⇌ N-Hydroxylated Phenacetin Glucuronide [periplasm]. N-Hydroxylated Phenacetin Glucuronide diffusion extracellular to periplasm, no gene assigned.
- N-Hydroxylated Phenacetin Glucuronide [periplasm] + H+ [periplasm] → N-Hydroxylated Phenacetin Glucuronide [cytosol] + H+ [cytosol]. Glucuronate transport in via proton symport N-Hydroxylated Phenacetin Glucuronide, periplasmatic, no gene assigned.
- N-Hydroxylated Phenacetin [cytosol] → N-Hydroxylated Phenacetin [periplasm]. beta-glucuronidase reaction product export N-Hydroxylated Phenacetin, periplasmatic, no gene assigned.
- N-Hydroxylated Phenacetin [extracellular space] ⇌ N-Hydroxylated Phenacetin [periplasm]. N-Hydroxylated Phenacetin diffusion extracellular to periplasm, no gene assigned.
- O2 [periplasm] → O2 [cytosol]. O2 transport in via diffusion, periplasmatic, no gene assigned.
- O2 [extracellular space] ⇌ O2 [periplasm]. O2 diffusion extracellular to periplasm, no gene assigned.
- octadecanoate (n-C18:0) [extracellular space] ⇌ octadecanoate (n-C18:0) [periplasm]. octadecanoate (n-C18:0) diffusion extracellular to periplasm, no gene assigned.
- H+ [periplasm] + octadecanoate (n-C18:0) [periplasm] → H+ [cytosol] + octadecanoate (n-C18:0) [cytosol]. Octadecanoate transport via proton symport, periplasmatic, no gene assigned.
- O-Desmethylepigalantamine Glucuronide [extracellular space] ⇌ O-Desmethylepigalantamine Glucuronide [periplasm]. O-Desmethylepigalantamine Glucuronide diffusion extracellular to periplasm, no gene assigned.
- H+ [periplasm] + O-Desmethylepigalantamine Glucuronide [periplasm] → H+ [cytosol] + O-Desmethylepigalantamine Glucuronide [cytosol]. Glucuronate transport in via proton symport O-Desmethylepigalantamine Glucuronide, periplasmatic, no gene assigned.
- O-Desmethylepigalantamine [cytosol] → O-Desmethylepigalantamine [periplasm]. beta-glucuronidase reaction product export O-Desmethylepigalantamine, periplasmatic, no gene assigned.
- O-Desmethylepigalantamine [extracellular space] ⇌ O-Desmethylepigalantamine [periplasm]. O-Desmethylepigalantamine diffusion extracellular to periplasm, no gene assigned.
- O-Desmethylgalantamine Glucuronide [extracellular space] ⇌ O-Desmethylgalantamine Glucuronide [periplasm]. O-Desmethylgalantamine Glucuronide diffusion extracellular to periplasm, no gene assigned.
- H+ [periplasm] + O-Desmethylgalantamine Glucuronide [periplasm] → H+ [cytosol] + O-Desmethylgalantamine Glucuronide [cytosol]. Glucuronate transport in via proton symport O-Desmethylgalantamine Glucuronide, periplasmatic, no gene assigned.
- O-Desmethylgalantamine [cytosol] → O-Desmethylgalantamine [periplasm]. beta-glucuronidase reaction product export O-Desmethylgalantamine, periplasmatic, no gene assigned.
- O-Desmethylgalantamine [extracellular space] ⇌ O-Desmethylgalantamine [periplasm]. O-Desmethylgalantamine diffusion extracellular to periplasm, no gene assigned.
- Etravarine Monohydroxylated Glucuronide (M7) [extracellular space] ⇌ Etravarine Monohydroxylated Glucuronide (M7) [periplasm]. Etravarine Monohydroxylated Glucuronide (M7) diffusion extracellular to periplasm, no gene assigned.
- H+ [periplasm] + Etravarine Monohydroxylated Glucuronide (M7) [periplasm] → H+ [cytosol] + Etravarine Monohydroxylated Glucuronide (M7) [cytosol]. Glucuronate transport in via proton symport Etravarine Monohydroxylated Glucuronide (M7), periplasmatic, no gene assigned.
- Etravarine Monohydroxylated (M1, M2, M3) [cytosol] → Etravarine Monohydroxylated (M1, M2, M3) [periplasm]. beta-glucuronidase reaction product export Etravarine Monohydroxylated (M1  M2  M3), periplasmatic, no gene assigned.
- Etravarine Monohydroxylated (M1, M2, M3) [extracellular space] ⇌ Etravarine Monohydroxylated (M1, M2, M3) [periplasm]. Etravarine Monohydroxylated (M1, M2, M3) diffusion extracellular to periplasm, no gene assigned.
- Phenobarbital O-Glucuronide [extracellular space] ⇌ Phenobarbital O-Glucuronide [periplasm]. Phenobarbital O-Glucuronide diffusion extracellular to periplasm, no gene assigned.
- H+ [periplasm] + Phenobarbital O-Glucuronide [periplasm] → H+ [cytosol] + Phenobarbital O-Glucuronide [cytosol]. Glucuronate transport in via proton symport Phenobarbital O-Glucuronide, periplasmatic, no gene assigned.
- P-Hydroxyphenobarbital [cytosol] → P-Hydroxyphenobarbital [periplasm]. beta-glucuronidase reaction product export P-Hydroxyphenobarbital, periplasmatic, no gene assigned.
- P-Hydroxyphenobarbital [extracellular space] ⇌ P-Hydroxyphenobarbital [periplasm]. P-Hydroxyphenobarbital diffusion extracellular to periplasm, no gene assigned.
- oxalate(2-) [cytosol] → oxalate(2-) [periplasm]. Oxalate secretion by diffusion, periplasmatic, no gene assigned.
- oxalate(2-) [extracellular space] ⇌ oxalate(2-) [periplasm]. oxalate(2-) diffusion extracellular to periplasm, no gene assigned.
- phenylacetate [extracellular space] ⇌ phenylacetate [periplasm]. phenylacetate diffusion extracellular to periplasm, no gene assigned.
- H+ [periplasm] + phenylacetate [periplasm] ⇌ H+ [cytosol] + phenylacetate [cytosol]. phenylacetate transport in via proton symporter, periplasmatic, no gene assigned.
- Lead [extracellular space] ⇌ Lead [periplasm]. Lead diffusion extracellular to periplasm, no gene assigned.
- ATP [cytosol] + H2O [cytosol] + Lead [cytosol] → ADP [cytosol] + H+ [cytosol] + Lead [periplasm] + phosphate [cytosol]. Lead (Pb+2) ABC transporter, periplasmatic, no gene assigned.
- p-Cresol [extracellular space] ⇌ p-Cresol [periplasm]. p-Cresol diffusion extracellular to periplasm, no gene assigned.
- H+ [periplasm] + p-Cresol [periplasm] ⇌ H+ [cytosol] + p-Cresol [cytosol]. p-cresol transport via proton symport, periplasmatic, no gene assigned.
- Protoheme [extracellular space] ⇌ Protoheme [periplasm]. Protoheme diffusion extracellular to periplasm, no gene assigned.
- ATP [cytosol] + H2O [cytosol] + Protoheme [periplasm] → ADP [cytosol] + H+ [cytosol] + Protoheme [cytosol] + phosphate [cytosol]. Heme transport via ABC system, periplasmatic, no gene assigned.
- L-phenylalanine [extracellular space] ⇌ L-phenylalanine [periplasm]. L-phenylalanine diffusion extracellular to periplasm, no gene assigned.
- H+ [periplasm] + L-phenylalanine [periplasm] → H+ [cytosol] + L-phenylalanine [cytosol]. L-phenylalanine transport via proton symport, periplasmatic, no gene assigned.
- L-phenylalanine [periplasm] ⇌ L-phenylalanine [cytosol]. Transport of L-Phenylalanine  via Diffusion, periplasmatic, no gene assigned.
- 3-(3-Hydroxyphenyl)Propionate Glucuronide [extracellular space] ⇌ 3-(3-Hydroxyphenyl)Propionate Glucuronide [periplasm]. 3-(3-Hydroxyphenyl)Propionate Glucuronide diffusion extracellular to periplasm, no gene assigned.
- H+ [periplasm] + 3-(3-Hydroxyphenyl)Propionate Glucuronide [periplasm] → H+ [cytosol] + 3-(3-Hydroxyphenyl)Propionate Glucuronide [cytosol]. Glucuronate transport in via proton symport 3-(3-Hydroxyphenyl)Propionate Glucuronide, periplasmatic, no gene assigned.
- p-hydroxyphenylpropionic acid [cytosol] → p-hydroxyphenylpropionic acid [periplasm]. beta-glucuronidase reaction product export 3-(3-hydroxyphenyl)propionate, periplasmatic, no gene assigned.
- p-hydroxyphenylpropionic acid [extracellular space] ⇌ p-hydroxyphenylpropionic acid [periplasm]. p-hydroxyphenylpropionic acid diffusion extracellular to periplasm, no gene assigned.
- Phenacetin Glucuronide [extracellular space] ⇌ Phenacetin Glucuronide [periplasm]. Phenacetin Glucuronide diffusion extracellular to periplasm, no gene assigned.
- H+ [periplasm] + Phenacetin Glucuronide [periplasm] → H+ [cytosol] + Phenacetin Glucuronide [cytosol]. Glucuronate transport in via proton symport Phenacetin Glucuronide, periplasmatic, no gene assigned.
- Pimelate [extracellular space] ⇌ Pimelate [periplasm]. Pimelate diffusion extracellular to periplasm, no gene assigned.
- Pimelate [periplasm] ⇌ Pimelate [cytosol]. pimelate transport via diffusion, reversible, periplasmatic, no gene assigned.
- ATP [cytosol] + H2O [cytosol] + phosphate [periplasm] → ADP [cytosol] + H+ [cytosol] + 2 phosphate [cytosol]. phosphate transport via ABC system, periplasmatic, no gene assigned.
- H+ [periplasm] + phosphate [periplasm] → H+ [cytosol] + phosphate [cytosol]. PIt6b irreversible, periplasmatic, no gene assigned.
- 3 Sodium [periplasm] + phosphate [periplasm] → 3 Sodium [cytosol] + phosphate [cytosol]. PIt7ir, periplasmatic, no gene assigned.
- phosphate [extracellular space] ⇌ phosphate [periplasm]. hydrogenphosphate diffusion extracellular to periplasm, no gene assigned.
- (R)-Pantothenate [extracellular space] ⇌ (R)-Pantothenate [periplasm]. (R)-Pantothenate diffusion extracellular to periplasm, no gene assigned.
- Sodium [periplasm] + (R)-Pantothenate [periplasm] → Sodium [cytosol] + (R)-Pantothenate [cytosol]. Pantothenate sodium symporter, periplasmatic, no gene assigned.
- H+ [cytosol] + Propionate [cytosol] ⇌ H+ [periplasm] + Propionate [periplasm]. Propionate transport via proton symport reversible, periplasmatic, no gene assigned.
- Propionate [extracellular space] ⇌ Propionate [periplasm]. propionate diffusion extracellular to periplasm, no gene assigned.
- Diphosphate [cytosol] → Diphosphate [periplasm]. Diphosphate exporter, periplasmatic, no gene assigned.
- Diphosphate [extracellular space] ⇌ Diphosphate [periplasm]. Diphosphate diffusion extracellular to periplasm, no gene assigned.
- Phenylpropanoate [extracellular space] ⇌ Phenylpropanoate [periplasm]. Phenylpropanoate diffusion extracellular to periplasm, no gene assigned.
- H+ [periplasm] + Phenylpropanoate [periplasm] ⇌ H+ [cytosol] + Phenylpropanoate [cytosol]. 3-phenylpropionate transport via proton symport, reversible, periplasmatic, no gene assigned.
- Probenecid Acyl Beta-D-Glucuronide [extracellular space] ⇌ Probenecid Acyl Beta-D-Glucuronide [periplasm]. Probenecid Acyl Beta-D-Glucuronide diffusion extracellular to periplasm, no gene assigned.
- H+ [periplasm] + Probenecid Acyl Beta-D-Glucuronide [periplasm] → H+ [cytosol] + Probenecid Acyl Beta-D-Glucuronide [cytosol]. Glucuronate transport in via proton symport Probenecid Acyl Beta-D-Glucuronide, periplasmatic, no gene assigned.
- Probenecid [cytosol] → Probenecid [periplasm]. beta-glucuronidase reaction product export Probenecid, periplasmatic, no gene assigned.
- Probenecid [extracellular space] ⇌ Probenecid [periplasm]. Probenecid diffusion extracellular to periplasm, no gene assigned.
- Prontosil Glucuronide [extracellular space] ⇌ Prontosil Glucuronide [periplasm]. Prontosil Glucuronide diffusion extracellular to periplasm, no gene assigned.
- H+ [periplasm] + Prontosil Glucuronide [periplasm] → H+ [cytosol] + Prontosil Glucuronide [cytosol]. Glucuronate transport in via proton symport Prontosil Glucuronide, periplasmatic, no gene assigned.
- Prontosil [cytosol] → Prontosil [periplasm]. beta-glucuronidase reaction product export Prontosil, periplasmatic, no gene assigned.
- Prontosil [extracellular space] ⇌ Prontosil [periplasm]. Prontosil diffusion extracellular to periplasm, no gene assigned.
- Propranolol Glucuronide [extracellular space] ⇌ Propranolol Glucuronide [periplasm]. Propranolol Glucuronide diffusion extracellular to periplasm, no gene assigned.
- H+ [periplasm] + Propranolol Glucuronide [periplasm] → H+ [cytosol] + Propranolol Glucuronide [cytosol]. Glucuronate transport in via proton symport Propranolol Glucuronide, periplasmatic, no gene assigned.
- Propranolol [cytosol] → Propranolol [periplasm]. beta-glucuronidase reaction product export Propranolol, periplasmatic, no gene assigned.
- Propranolol [extracellular space] ⇌ Propranolol [periplasm]. Propranolol diffusion extracellular to periplasm, no gene assigned.
- L-proline [extracellular space] ⇌ L-proline [periplasm]. L-proline diffusion extracellular to periplasm, no gene assigned.
- L-proline [periplasm] ⇌ L-proline [cytosol]. Transport of Proline via Pat4, periplasmatic, no gene assigned.
- ATP [cytosol] + H2O [cytosol] + L-proline [periplasm] → ADP [cytosol] + H+ [cytosol] + phosphate [cytosol] + L-proline [cytosol]. L-proline transport via ABC system, periplasmatic, no gene assigned.
- H+ [periplasm] + L-proline [periplasm] → H+ [cytosol] + L-proline [cytosol]. L proline transport in via proton symport, periplasmatic, no gene assigned.
- Sodium [periplasm] + L-proline [periplasm] → Sodium [cytosol] + L-proline [cytosol]. Na+/Proline-L Symporter, periplasmatic, no gene assigned.
- Paroxetine Mii Glucuronide [extracellular space] ⇌ Paroxetine Mii Glucuronide [periplasm]. Paroxetine Mii Glucuronide diffusion extracellular to periplasm, no gene assigned.
- H+ [periplasm] + Paroxetine Mii Glucuronide [periplasm] → H+ [cytosol] + Paroxetine Mii Glucuronide [cytosol]. Glucuronate transport in via proton symport Paroxetine Mii Glucuronide, periplasmatic, no gene assigned.
- Paroxetine Mii [cytosol] → Paroxetine Mii [periplasm]. beta-glucuronidase reaction product export Paroxetine Mii, periplasmatic, no gene assigned.
- Paroxetine Mii [extracellular space] ⇌ Paroxetine Mii [periplasm]. Paroxetine Mii diffusion extracellular to periplasm, no gene assigned.
- Paroxetine Mi Glucuronide [extracellular space] ⇌ Paroxetine Mi Glucuronide [periplasm]. Paroxetine Mi Glucuronide diffusion extracellular to periplasm, no gene assigned.
- H+ [periplasm] + Paroxetine Mi Glucuronide [periplasm] → H+ [cytosol] + Paroxetine Mi Glucuronide [cytosol]. Glucuronate transport in via proton symport Paroxetine Mi Glucuronide, periplasmatic, no gene assigned.
- Paroxetine Mi [cytosol] → Paroxetine Mi [periplasm]. beta-glucuronidase reaction product export Paroxetine Mi, periplasmatic, no gene assigned.
- Paroxetine Mi [extracellular space] ⇌ Paroxetine Mi [periplasm]. Paroxetine Mi diffusion extracellular to periplasm, no gene assigned.
- pitavastatin-glucuronide [extracellular space] ⇌ pitavastatin-glucuronide [periplasm]. pitavastatin-glucuronide diffusion extracellular to periplasm, no gene assigned.
- H+ [periplasm] + pitavastatin-glucuronide [periplasm] → H+ [cytosol] + pitavastatin-glucuronide [cytosol]. Glucuronate transport in via proton symport pitavastatin-glucuronide, periplasmatic, no gene assigned.
- pitavastatin [cytosol] → pitavastatin [periplasm]. beta-glucuronidase reaction product export pitavastatin, periplasmatic, no gene assigned.
- pitavastatin [extracellular space] ⇌ pitavastatin [periplasm]. pitavastatin diffusion extracellular to periplasm, no gene assigned.
- pravastatin glucuronide [extracellular space] ⇌ pravastatin glucuronide [periplasm]. pravastatin glucuronide diffusion extracellular to periplasm, no gene assigned.
- H+ [periplasm] + pravastatin glucuronide [periplasm] → H+ [cytosol] + pravastatin glucuronide [cytosol]. Glucuronate transport in via proton symport pravastatin glucuronide, periplasmatic, no gene assigned.
- pravastatin [cytosol] → pravastatin [periplasm]. beta-glucuronidase reaction product export pravastatin, periplasmatic, no gene assigned.
- pravastatin [extracellular space] ⇌ pravastatin [periplasm]. pravastatin diffusion extracellular to periplasm, no gene assigned.
- Pyridoxamine [extracellular space] ⇌ Pyridoxamine [periplasm]. Pyridoxamine diffusion extracellular to periplasm, no gene assigned.
- ATP [cytosol] + H2O [cytosol] + Pyridoxamine [periplasm] → ADP [cytosol] + H+ [cytosol] + phosphate [cytosol] + Pyridoxamine [cytosol]. Pyridoxamine transport via ECF transporter, periplasmatic, no gene assigned.
- Pyridoxine [extracellular space] ⇌ Pyridoxine [periplasm]. Pyridoxine diffusion extracellular to periplasm, no gene assigned.
- ATP [cytosol] + H2O [cytosol] + Pyridoxine [periplasm] → ADP [cytosol] + H+ [cytosol] + phosphate [cytosol] + Pyridoxine [cytosol]. Pyridoxine transport via ECF transporter, periplasmatic, no gene assigned.
- Pyridoxal [extracellular space] ⇌ Pyridoxal [periplasm]. Pyridoxal diffusion extracellular to periplasm, no gene assigned.
- ATP [cytosol] + H2O [cytosol] + Pyridoxal [periplasm] → ADP [cytosol] + H+ [cytosol] + phosphate [cytosol] + Pyridoxal [cytosol]. Pyridoxal transport via ECF transporter, periplasmatic, no gene assigned.
- Lactam N-Glucuronide Of R406 [extracellular space] ⇌ Lactam N-Glucuronide Of R406 [periplasm]. Lactam N-Glucuronide Of R406 diffusion extracellular to periplasm, no gene assigned.
- H+ [periplasm] + Lactam N-Glucuronide Of R406 [periplasm] → H+ [cytosol] + Lactam N-Glucuronide Of R406 [cytosol]. Glucuronate transport in via proton symport Lactam N-Glucuronide Of R406, periplasmatic, no gene assigned.
- R406 [cytosol] → R406 [periplasm]. beta-glucuronidase reaction product export R406, periplasmatic, no gene assigned.
- R406 [extracellular space] ⇌ R406 [periplasm]. R406 diffusion extracellular to periplasm, no gene assigned.
- Glucuronide R529 [extracellular space] ⇌ Glucuronide R529 [periplasm]. Glucuronide R529 diffusion extracellular to periplasm, no gene assigned.
- H+ [periplasm] + Glucuronide R529 [periplasm] → H+ [cytosol] + Glucuronide R529 [cytosol]. Glucuronate transport in via proton symport Glucuronide R529, periplasmatic, no gene assigned.
- R529 [cytosol] → R529 [periplasm]. beta-glucuronidase reaction product export R529, periplasmatic, no gene assigned.
- R529 [extracellular space] ⇌ R529 [periplasm]. R529 diffusion extracellular to periplasm, no gene assigned.
- R788 (Fostamatinib) [extracellular space] ⇌ R788 (Fostamatinib) [periplasm]. R788 (Fostamatinib) diffusion extracellular to periplasm, no gene assigned.
- regorafenib-N-ß-glucuronide [extracellular space] ⇌ regorafenib-N-ß-glucuronide [periplasm]. regorafenib-N-?î?Ö-glucuronide diffusion extracellular to periplasm, no gene assigned.
- H+ [periplasm] + regorafenib-N-ß-glucuronide [periplasm] → H+ [cytosol] + regorafenib-N-ß-glucuronide [cytosol]. Glucuronate transport in via proton symport regorafenib-glucuronide, periplasmatic, no gene assigned.
- Regorafenib [cytosol] → Regorafenib [periplasm]. beta-glucuronidase reaction product export regorafenib, periplasmatic, no gene assigned.
- Regorafenib [extracellular space] ⇌ Regorafenib [periplasm]. Regorafenib diffusion extracellular to periplasm, no gene assigned.
- Repaglinide Acyl-Beta-D-Glucuronide [extracellular space] ⇌ Repaglinide Acyl-Beta-D-Glucuronide [periplasm]. Repaglinide Acyl-Beta-D-Glucuronide diffusion extracellular to periplasm, no gene assigned.
- H+ [periplasm] + Repaglinide Acyl-Beta-D-Glucuronide [periplasm] → H+ [cytosol] + Repaglinide Acyl-Beta-D-Glucuronide [cytosol]. Glucuronate transport in via proton symport Repaglinide Acyl-Beta-D-Glucuronide, periplasmatic, no gene assigned.
- Repaglinide [cytosol] → Repaglinide [periplasm]. beta-glucuronidase reaction product export Repaglinide, periplasmatic, no gene assigned.
- Repaglinide [extracellular space] ⇌ Repaglinide [periplasm]. Repaglinide diffusion extracellular to periplasm, no gene assigned.
- Riboflavin [extracellular space] ⇌ Riboflavin [periplasm]. Riboflavin diffusion extracellular to periplasm, no gene assigned.
- H+ [periplasm] + Riboflavin [periplasm] ⇌ H+ [cytosol] + Riboflavin [cytosol]. riboflavin transport in via proton symport reversible, periplasmatic, no gene assigned.
- D-ribose [extracellular space] ⇌ D-ribose [periplasm]. D-ribose diffusion extracellular to periplasm, no gene assigned.
- ATP [cytosol] + H2O [cytosol] + D-ribose [periplasm] → ADP [cytosol] + H+ [cytosol] + phosphate [cytosol] + D-ribose [cytosol]. D-ribose transport via ABC system, periplasmatic (EC 3.6.3.17), no gene assigned.
- ATP [cytosol] + H2O [cytosol] + D-ribose [cytosol] → ADP [cytosol] + H+ [cytosol] + phosphate [cytosol] + D-ribose [periplasm]. D-ribose transport out via ABC system, periplasmatic, no gene assigned.
- SKF 104557 Carbamyl Glucuronide [extracellular space] ⇌ SKF 104557 Carbamyl Glucuronide [periplasm]. SKF 104557 Carbamyl Glucuronide diffusion extracellular to periplasm, no gene assigned.
- H+ [periplasm] + SKF 104557 Carbamyl Glucuronide [periplasm] → H+ [cytosol] + SKF 104557 Carbamyl Glucuronide [cytosol]. Glucuronate transport in via proton symport SKF 104557 Carbamyl Glucuronide, periplasmatic, no gene assigned.
- SKF 104557 (N-Despropyl Ropinirole) [cytosol] → SKF 104557 (N-Despropyl Ropinirole) [periplasm]. beta-glucuronidase reaction product export SKF 104557  (N-Despropyl Ropinirole), periplasmatic, no gene assigned.
- SKF 104557 (N-Despropyl Ropinirole) [extracellular space] ⇌ SKF 104557 (N-Despropyl Ropinirole) [periplasm]. SKF 104557  (N-Despropyl Ropinirole) diffusion extracellular to periplasm, no gene assigned.
- SKF 96990 Glucuronide [extracellular space] ⇌ SKF 96990 Glucuronide [periplasm]. SKF 96990 Glucuronide diffusion extracellular to periplasm, no gene assigned.
- H+ [periplasm] + SKF 96990 Glucuronide [periplasm] → H+ [cytosol] + SKF 96990 Glucuronide [cytosol]. Glucuronate transport in via proton symport SKF 96990 Glucuronide, periplasmatic, no gene assigned.
- SKF 96990 [cytosol] → SKF 96990 [periplasm]. beta-glucuronidase reaction product export SKF 96990, periplasmatic, no gene assigned.
- SKF 96990 [extracellular space] ⇌ SKF 96990 [periplasm]. SKF 96990 diffusion extracellular to periplasm, no gene assigned.
- SKF 89124 Glucuronide [extracellular space] ⇌ SKF 89124 Glucuronide [periplasm]. SKF 89124 Glucuronide diffusion extracellular to periplasm, no gene assigned.
- H+ [periplasm] + SKF 89124 Glucuronide [periplasm] → H+ [cytosol] + SKF 89124 Glucuronide [cytosol]. Glucuronate transport in via proton symport SKF 89124 Glucuronide, periplasmatic, no gene assigned.
- Hydroxy Ropinirole [cytosol] → Hydroxy Ropinirole [periplasm]. beta-glucuronidase reaction product export Hydroxy Ropinirole, periplasmatic, no gene assigned.
- Hydroxy Ropinirole [extracellular space] ⇌ Hydroxy Ropinirole [periplasm]. Hydroxy Ropinirole diffusion extracellular to periplasm, no gene assigned.
- rosuvastatin-glucuronide [extracellular space] ⇌ rosuvastatin-glucuronide [periplasm]. rosuvastatin-glucuronide diffusion extracellular to periplasm, no gene assigned.
- H+ [periplasm] + rosuvastatin-glucuronide [periplasm] → H+ [cytosol] + rosuvastatin-glucuronide [cytosol]. Glucuronate transport in via proton symport rosuvastatin-glucuronide, periplasmatic, no gene assigned.
- rosuvastatin [cytosol] → rosuvastatin [periplasm]. beta-glucuronidase reaction product export rosuvastatin, periplasmatic, no gene assigned.
- rosuvastatin [extracellular space] ⇌ rosuvastatin [periplasm]. rosuvastatin diffusion extracellular to periplasm, no gene assigned.
- R-6-Hydroxywarfarin Glucuronate [extracellular space] ⇌ R-6-Hydroxywarfarin Glucuronate [periplasm]. R-6-Hydroxywarfarin Glucuronate diffusion extracellular to periplasm, no gene assigned.
- R-6-Hydroxywarfarin Glucuronate [periplasm] + H+ [periplasm] → R-6-Hydroxywarfarin Glucuronate [cytosol] + H+ [cytosol]. Glucuronate transport in via proton symport R-6-Hydroxywarfarin Glucuronate, periplasmatic, no gene assigned.
- R-6-Hydroxywarfarin [cytosol] → R-6-Hydroxywarfarin [periplasm]. beta-glucuronidase reaction product export R-6-Hydroxywarfarin, periplasmatic, no gene assigned.
- R-6-Hydroxywarfarin [extracellular space] ⇌ R-6-Hydroxywarfarin [periplasm]. R-6-Hydroxywarfarin diffusion extracellular to periplasm, no gene assigned.
- R-7-Hydroxy Warfarin Glucuronate [extracellular space] ⇌ R-7-Hydroxy Warfarin Glucuronate [periplasm]. R-7-Hydroxy Warfarin Glucuronate diffusion extracellular to periplasm, no gene assigned.
- R-7-Hydroxy Warfarin Glucuronate [periplasm] + H+ [periplasm] → R-7-Hydroxy Warfarin Glucuronate [cytosol] + H+ [cytosol]. Glucuronate transport in via proton symport R-7-Hydroxy Warfarin Glucuronate, periplasmatic, no gene assigned.
- R-7-Hydroxywarfarin [cytosol] → R-7-Hydroxywarfarin [periplasm]. beta-glucuronidase reaction product export R-7-Hydroxywarfarin, periplasmatic, no gene assigned.
- R-7-Hydroxywarfarin [extracellular space] ⇌ R-7-Hydroxywarfarin [periplasm]. R-7-Hydroxywarfarin diffusion extracellular to periplasm, no gene assigned.
- R-8-Hydroxywarfarin Glucuronate [extracellular space] ⇌ R-8-Hydroxywarfarin Glucuronate [periplasm]. R-8-Hydroxywarfarin Glucuronate diffusion extracellular to periplasm, no gene assigned.
- R-8-Hydroxywarfarin Glucuronate [periplasm] + H+ [periplasm] → R-8-Hydroxywarfarin Glucuronate [cytosol] + H+ [cytosol]. Glucuronate transport in via proton symport R-8-Hydroxywarfarin Glucuronate, periplasmatic, no gene assigned.
- R-8-Hydroxywarfarin [cytosol] → R-8-Hydroxywarfarin [periplasm]. beta-glucuronidase reaction product export R-8-Hydroxywarfarin, periplasmatic, no gene assigned.
- R-8-Hydroxywarfarin [extracellular space] ⇌ R-8-Hydroxywarfarin [periplasm]. R-8-Hydroxywarfarin diffusion extracellular to periplasm, no gene assigned.
- Salicin [extracellular space] ⇌ Salicin [periplasm]. Salicin diffusion extracellular to periplasm, no gene assigned.
- Phosphoenolpyruvate [cytosol] + Salicin [periplasm] → Pyruvate [cytosol] + Salicin 6-phosphate [cytosol]. salicin transport via PEP:Pyr PTS, periplasmatic, no gene assigned.
- D-glucitol [extracellular space] ⇌ D-glucitol [periplasm]. D-glucitol diffusion extracellular to periplasm, no gene assigned.
- Phosphoenolpyruvate [cytosol] + D-glucitol [periplasm] → Pyruvate [cytosol] + D-Sorbitol 6-phosphate [cytosol]. D sorbitol transport via PEPPyr PTS, periplasmatic, no gene assigned.
- Sb-611855 (Intermediate Of M3) [cytosol] → Sb-611855 (Intermediate Of M3) [periplasm]. beta-glucuronidase reaction product export Sb-611855 (Intermediate Of M3), periplasmatic, no gene assigned.
- Sb-611855 (Intermediate Of M3) [extracellular space] ⇌ Sb-611855 (Intermediate Of M3) [periplasm]. Sb-611855 (Intermediate Of M3) diffusion extracellular to periplasm, no gene assigned.
- Sb_Y (Intermediate Of M4) [cytosol] → Sb_Y (Intermediate Of M4) [periplasm]. beta-glucuronidase reaction product export Sb_Y (Intermediate Of M4), periplasmatic, no gene assigned.
- Sb_Y (Intermediate Of M4) [extracellular space] ⇌ Sb_Y (Intermediate Of M4) [periplasm]. Sb_Y (Intermediate Of M4) diffusion extracellular to periplasm, no gene assigned.
- SCH 488128 [extracellular space] ⇌ SCH 488128 [periplasm]. SCH 488128 diffusion extracellular to periplasm, no gene assigned.
- H+ [periplasm] + SCH 488128 [periplasm] → H+ [cytosol] + SCH 488128 [cytosol]. Glucuronate transport in via proton symport SCH 488128, periplasmatic, no gene assigned.
- SCH 57871 Glucuronide [extracellular space] ⇌ SCH 57871 Glucuronide [periplasm]. SCH 57871 Glucuronide diffusion extracellular to periplasm, no gene assigned.
- H+ [periplasm] + SCH 57871 Glucuronide [periplasm] → H+ [cytosol] + SCH 57871 Glucuronide [cytosol]. Glucuronate transport in via proton symport SCH 57871 Glucuronide, periplasmatic, no gene assigned.